octanoyl-[acyl-carrier protein] biosynthesis (mitochondria, yeast) in an organism or community that the file does not name
Subsystem of output_orthofinder_from_HS (PaulineGHG/aucomana), a genome-scale metabolic model of an organism or community that the file does not name. It holds 5 reactions and 4 genes.

1. acetoacetyl-[acyl-carrier protein] reductase
   an acetoacetyl-[acp] + NADPH + H+ -> a (3R)-3-hydroxybutanoyl-[acp] + NADP+  (cytosol)
   Genes: LF82_0608

2. 3-oxo-hexanoyl-[acyl-carrier protein] synthase
   a butanoyl-[acp] + a malonyl-[acp] + H+ -> a 3-oxohexanoyl-[acp] + CO2 + a soluble [acyl-carrier protein]  (cytosol)
   Genes: (LF82_0607) or (LF82_0605) or (LF82_0609)

3. 3-hydroxyhexanoyl-[acyl-carrier protein] reductase
   a 3-oxohexanoyl-[acp] + NADPH + H+ -> a (3R)-3-hydroxyhexanoyl-[acp] + NADP+  (cytosol)
   Genes: LF82_0608

4. 3-oxo-octanoyl-[acyl-carrier protein] synthase
   a hexanoyl-[acp] + a malonyl-[acp] + H+ -> a 3-oxooctanoyl-[acp] + CO2 + a soluble [acyl-carrier protein]  (cytosol)
   Genes: (LF82_0607) or (LF82_0605) or (LF82_0609)

5. 3-oxo-octanoyl-[acyl-carrier protein] reductase
   a 3-oxooctanoyl-[acp] + H+ + NADPH -> NADP+ + a (3R)-3-hydroxyoctanoyl-[acp]  (cytosol)
   Genes: LF82_0608